A KEGG organism pathway
Organism: Undibacterium sp. KW1 (Prokaryotes > Bacteria > Betaproteobacteria > Undibacterium)
The steps and any description are KEGG's general ones. This genome's genes are matched to them by orthology.
Only part of this genome's gene assignments is listed here. (part 2 of 8)

[Reaction sequence 7]
3. (S)-4-Amino-5-oxopentanoate <=> 5-Aminolevulinate. 5-Aminolevulinate <=> (S)-4-Amino-5-oxopentanoate (R02272, EC 5.4.3.8). Catalysed by glutamate-1-semialdehyde 2,1-aminomutase: hemL (UNDKW_0865).
4. 5-Aminolevulinate <=> Porphobilinogen. 2 5-Aminolevulinate <=> Porphobilinogen + 2 H2O (R00036, EC 4.2.1.24). Catalysed by porphobilinogen synthase: hemB (UNDKW_0496).
5. Porphobilinogen <=> Hydroxymethylbilane. 4 Porphobilinogen + H2O <=> Hydroxymethylbilane + 4 Ammonia (R00084, EC 2.5.1.61). Catalysed by hydroxymethylbilane synthase: hemC (UNDKW_2101).
6. Hydroxymethylbilane <=> Uroporphyrinogen III. Hydroxymethylbilane <=> Uroporphyrinogen III + H2O (R03165, EC 4.2.1.75). Catalysed by uroporphyrinogen-III synthase: UNDKW_2102; uroporphyrinogen III methyltransferase / synthase: UNDKW_2103.
7. Uroporphyrinogen III <=> Coproporphyrinogen III. Uroporphyrinogen III <=> Coproporphyrinogen III + 4 CO2 (R03197, EC 4.1.1.37). Catalysed by uroporphyrinogen decarboxylase: hemE (UNDKW_5513).
8. Coproporphyrinogen III <=> Protoporphyrinogen IX. Coproporphyrinogen III + Oxygen <=> Protoporphyrinogen IX + 2 CO2 + 2 H2O (R03220, EC 1.3.3.3). Catalysed by coproporphyrinogen III oxidase: hemF (UNDKW_3259). Alternatively: Coproporphyrinogen III + 2 S-Adenosyl-L-methionine <=> Protoporphyrinogen IX + 2 CO2 + 2 L-Methionine + 2 5'-Deoxyadenosine (R06895, EC 1.3.98.3). Catalysed by oxygen-independent coproporphyrinogen III oxidase: hemN-1 (UNDKW_2087), UNDKW_5153.
9. Protoporphyrinogen IX <=> Protoporphyrin. Protoporphyrinogen IX + 3 Acceptor <=> Protoporphyrin + 3 Reduced acceptor (R12605, EC 1.3.99.-). Catalysed by protoporphyrinogen IX oxidase: UNDKW_0896.
10. Protoporphyrin <=> Heme. Protoporphyrin + Fe2+ <=> Heme + 2 H+ (R00310, EC 4.98.1.1). Catalysed by protoporphyrin/coproporphyrin ferrochelatase: hemH (UNDKW_0881).

[Reaction sequence 8]
1. alpha-D-Glucose <=> alpha-D-Glucose 6-phosphate. ATP + alpha-D-Glucose <=> ADP + alpha-D-Glucose 6-phosphate (R01786, EC 2.7.1.2). Catalysed by glucokinase: UNDKW_0144, glk (UNDKW_1064), UNDKW_1079.
2. alpha-D-Glucose 6-phosphate <=> D-Fructose 6-phosphate (R13199, EC 5.3.1.9). Catalysed by glucose-6-phosphate isomerase: pgi (UNDKW_1012), pgi (UNDKW_3238).
3. D-Fructose 6-phosphate <=> D-Fructose 1,6-bisphosphate. ATP + D-Fructose 6-phosphate <=> ADP + D-Fructose 1,6-bisphosphate (R00756, EC 2.7.1.11). Catalysed by ATP-dependent phosphofructokinase / diphosphate-dependent phosphofructokinase: UNDKW_0387.
4. D-Fructose 1,6-bisphosphate <=> Glycerone phosphate + D-Glyceraldehyde 3-phosphate (R01068, EC 4.1.2.13). Catalysed by fructose-bisphosphate aldolase, class II: cbbA (UNDKW_3795).
5. Glycerone phosphate <=> D-Glyceraldehyde 3-phosphate. D-Glyceraldehyde 3-phosphate <=> Glycerone phosphate (R01015, EC 5.3.1.1). Catalysed by triosephosphate isomerase (TIM): tpiA (UNDKW_3021).
6. D-Glyceraldehyde 3-phosphate <=> 3-Phospho-D-glyceroyl phosphate. D-Glyceraldehyde 3-phosphate + Orthophosphate + NAD+ <=> 3-Phospho-D-glyceroyl phosphate + NADH + H+ (R01061, EC 1.2.1.12). Catalysed by glyceraldehyde 3-phosphate dehydrogenase (phosphorylating): hexC (UNDKW_1820).
7. 3-Phospho-D-glyceroyl phosphate <=> 3-Phospho-D-glycerate. ATP + 3-Phospho-D-glycerate <=> ADP + 3-Phospho-D-glyceroyl phosphate (R01512, EC 2.7.2.3). Catalysed by phosphoglycerate kinase: pgk (UNDKW_3797).
8. 3-Phospho-D-glycerate <=> 2-Phospho-D-glycerate. 2-Phospho-D-glycerate <=> 3-Phospho-D-glycerate (R01518, EC 5.4.2.11). Catalysed by 2,3-bisphosphoglycerate-dependent phosphoglycerate mutase: gpmA (UNDKW_5217); 2,3-bisphosphoglycerate-dependent phosphoglycerate mutase: UNDKW_4772.
9. 2-Phospho-D-glycerate <=> Phosphoenolpyruvate. 2-Phospho-D-glycerate <=> Phosphoenolpyruvate + H2O (R00658, EC 4.2.1.11). Catalysed by enolase 1/2/3: eno (UNDKW_2153).
10. Phosphoenolpyruvate <=> Pyruvate. ATP + Pyruvate <=> ADP + Phosphoenolpyruvate (R00200, EC 2.7.1.40). Catalysed by pyruvate kinase: pykA (UNDKW_3796), UNDKW_5677.

[Reaction sequence 9]
1. L-Aspartate <=> 4-Phospho-L-aspartate. ATP + L-Aspartate <=> ADP + 4-Phospho-L-aspartate (R00480, EC 2.7.2.4). Catalysed by aspartate kinase: ask (UNDKW_3149), UNDKW_5845.
2. 4-Phospho-L-aspartate <=> L-Aspartate 4-semialdehyde. L-Aspartate 4-semialdehyde + Orthophosphate + NADP+ <=> 4-Phospho-L-aspartate + NADPH + H+ (R02291, EC 1.2.1.11). Catalysed by aspartate-semialdehyde dehydrogenase: asd (UNDKW_1958), asd (UNDKW_5418).
3. L-Aspartate 4-semialdehyde <=> (2S,4S)-4-Hydroxy-2,3,4,5-tetrahydrodipicolinate. L-Aspartate 4-semialdehyde + Pyruvate <=> (2S,4S)-4-Hydroxy-2,3,4,5-tetrahydrodipicolinate + H2O (R10147, EC 4.3.3.7). Catalysed by 4-hydroxy-tetrahydrodipicolinate synthase: dapA (UNDKW_2845), dapA (UNDKW_4789), dapA (UNDKW_5633).
4. (2S,4S)-4-Hydroxy-2,3,4,5-tetrahydrodipicolinate <=> 2,3,4,5-Tetrahydrodipicolinate. 2,3,4,5-Tetrahydrodipicolinate + NAD+ + H2O <=> (2S,4S)-4-Hydroxy-2,3,4,5-tetrahydrodipicolinate + NADH + H+ (R04198, EC 1.17.1.8). Catalysed by 4-hydroxy-tetrahydrodipicolinate reductase: dapB (UNDKW_0889). Alternatively: 2,3,4,5-Tetrahydrodipicolinate + NADP+ + H2O <=> (2S,4S)-4-Hydroxy-2,3,4,5-tetrahydrodipicolinate + NADPH + H+ (R04199, EC 1.17.1.8). Catalysed by 4-hydroxy-tetrahydrodipicolinate reductase: dapB.
5. 2,3,4,5-Tetrahydrodipicolinate <=> N-Succinyl-2-L-amino-6-oxoheptanedioate. Succinyl-CoA + 2,3,4,5-Tetrahydrodipicolinate + H2O <=> CoA + N-Succinyl-2-L-amino-6-oxoheptanedioate (R04365, EC 2.3.1.117). Catalysed by 2,3,4,5-tetrahydropyridine-2,6-dicarboxylate N-succinyltransferase: dapD (UNDKW_2492).
6. N-Succinyl-2-L-amino-6-oxoheptanedioate <=> N-Succinyl-LL-2,6-diaminoheptanedioate. N-Succinyl-LL-2,6-diaminoheptanedioate + 2-Oxoglutarate <=> N-Succinyl-2-L-amino-6-oxoheptanedioate + L-Glutamate (R04475, EC 2.6.1.17). Catalysed by acetylornithine/N-succinyldiaminopimelate aminotransferase: argD (UNDKW_1346); N-succinyldiaminopimelate aminotransferase: UNDKW_2493.
7. N-Succinyl-LL-2,6-diaminoheptanedioate <=> LL-2,6-Diaminoheptanedioate. N-Succinyl-LL-2,6-diaminoheptanedioate + H2O <=> Succinate + LL-2,6-Diaminoheptanedioate (R02734, EC 3.5.1.18). Catalysed by succinyl-diaminopimelate desuccinylase: dapE (UNDKW_2489).
8. LL-2,6-Diaminoheptanedioate <=> meso-2,6-Diaminoheptanedioate (R02735, EC 5.1.1.7). Catalysed by diaminopimelate epimerase: dapF (UNDKW_4224), dapF (UNDKW_5194).
9. meso-2,6-Diaminoheptanedioate <=> L-Lysine. meso-2,6-Diaminoheptanedioate <=> L-Lysine + CO2 (R00451, EC 4.1.1.20). Catalysed by diaminopimelate decarboxylase: lysA (UNDKW_0359).

[Reaction sequence 10]
1. Cob(II)yrinate a,c diamide <=> Adenosyl cobyrinate a,c diamide. 2 ATP + 2 Cob(II)yrinate a,c diamide + [Reduced NADPH---hemoprotein reductase] <=> 2 Triphosphate + 2 Adenosyl cobyrinate a,c diamide + [Oxidized NADPH---hemoprotein reductase] (R12184, EC 2.5.1.17). Catalysed by cob(I)alamin adenosyltransferase: UNDKW_4760; cob(I)alamin adenosyltransferase: cobO (UNDKW_1834).
2. Adenosyl cobyrinate a,c diamide <=> Adenosyl cobyrinate hexaamide. Adenosyl cobyrinate a,c diamide + 4 L-Glutamine + 4 ATP + 4 H2O <=> Adenosyl cobyrinate hexaamide + 4 L-Glutamate + 4 Orthophosphate + 4 ADP (R05225, EC 6.3.5.10). Catalysed by adenosylcobyric acid synthase: cobQ (UNDKW_1841).
3. Adenosyl cobyrinate hexaamide <=> Adenosyl cobinamide. ATP + Adenosyl cobyrinate hexaamide + (R)-1-Aminopropan-2-ol <=> ADP + Orthophosphate + Adenosyl cobinamide (R07302, EC 6.3.1.10). Catalysed by cobalamin biosynthesis protein CobC: cobC (UNDKW_1838); adenosylcobinamide-phosphate synthase: cobD (UNDKW_1837), cobD (UNDKW_3372).
4. Adenosyl cobinamide <=> Adenosyl cobinamide phosphate. Adenosyl cobinamide + ATP <=> Adenosyl cobinamide phosphate + ADP (R05221, EC 2.7.1.156). Catalysed by adenosylcobinamide kinase / adenosylcobinamide-phosphate guanylyltransferase: cobU (UNDKW_1836). Alternatively: Adenosyl cobinamide + GTP <=> Adenosyl cobinamide phosphate + GDP (R06558, EC 2.7.1.156). Catalysed by adenosylcobinamide kinase / adenosylcobinamide-phosphate guanylyltransferase: cobU.
- Alternative to steps 3-4: Adenosyl cobyrinate hexaamide <=> Adenosyl cobinamide phosphate. Adenosyl cobyrinate hexaamide + D-1-Aminopropan-2-ol O-phosphate + ATP <=> Adenosyl cobinamide phosphate + ADP + Orthophosphate (R06529, EC 6.3.1.10). Catalysed by cobalamin biosynthesis protein CobC: cobC; adenosylcobinamide-phosphate synthase: cobD.
5. Adenosyl cobinamide phosphate <=> Adenosine-GDP-cobinamide. Adenosyl cobinamide phosphate + GTP <=> Adenosine-GDP-cobinamide + Diphosphate (R05222, EC 2.7.7.62). Catalysed by adenosylcobinamide kinase / adenosylcobinamide-phosphate guanylyltransferase: cobU.
6. New starting compound: Dimethylbenzimidazole <=> N1-(5-Phospho-alpha-D-ribosyl)-5,6-dimethylbenzimidazole. Nicotinate D-ribonucleotide + Dimethylbenzimidazole <=> Nicotinate + N1-(5-Phospho-alpha-D-ribosyl)-5,6-dimethylbenzimidazole + H+ (R04148, EC 2.4.2.21). Catalysed by nicotinate-nucleotide--dimethylbenzimidazole phosphoribosyltransferase: cobT (UNDKW_1827).
7. N1-(5-Phospho-alpha-D-ribosyl)-5,6-dimethylbenzimidazole <=> alpha-Ribazole. N1-(5-Phospho-alpha-D-ribosyl)-5,6-dimethylbenzimidazole + H2O <=> alpha-Ribazole + Orthophosphate (R04594, EC 3.1.3.73). Catalysed by alpha-ribazole phosphatase: gpmA (UNDKW_1829).
8. Adenosine-GDP-cobinamide + alpha-Ribazole <=> Cobamide coenzyme. Cobamide coenzyme + GMP <=> Adenosine-GDP-cobinamide + alpha-Ribazole (R05223, EC 2.7.8.26). Catalysed by adenosylcobinamide-GDP ribazoletransferase: cobS (UNDKW_1828).

[Reaction sequence 11]
1. GTP <=> 2,5-Diamino-6-(5-phospho-D-ribosylamino)pyrimidin-4(3H)-one. GTP + 4 H2O <=> Formate + 2,5-Diamino-6-(5-phospho-D-ribosylamino)pyrimidin-4(3H)-one + 2 Orthophosphate (R00425, EC 3.5.4.25). Catalysed by GTP cyclohydrolase II: ribA (UNDKW_3248); 3,4-dihydroxy 2-butanone 4-phosphate synthase / GTP cyclohydrolase II: ribB (UNDKW_2037).
2. 2,5-Diamino-6-(5-phospho-D-ribosylamino)pyrimidin-4(3H)-one <=> 5-Amino-6-(5'-phosphoribosylamino)uracil. 2,5-Diamino-6-(5-phospho-D-ribosylamino)pyrimidin-4(3H)-one + H2O <=> 5-Amino-6-(5'-phosphoribosylamino)uracil + Ammonia (R03459, EC 3.5.4.26). Catalysed by diaminohydroxyphosphoribosylaminopyrimidine deaminase / 5-amino-6-(5-phosphoribosylamino)uracil reductase: ribD (UNDKW_3085).
3. 5-Amino-6-(5'-phosphoribosylamino)uracil <=> 5-Amino-6-(5'-phospho-D-ribitylamino)uracil. 5-Amino-6-(5'-phospho-D-ribitylamino)uracil + NADP+ <=> 5-Amino-6-(5'-phosphoribosylamino)uracil + NADPH + H+ (R03458, EC 1.1.1.193). Catalysed by diaminohydroxyphosphoribosylaminopyrimidine deaminase / 5-amino-6-(5-phosphoribosylamino)uracil reductase: ribD.
4. 5-Amino-6-(5'-phospho-D-ribitylamino)uracil <=> 5-Amino-6-(1-D-ribitylamino)uracil. 5-Amino-6-(5'-phospho-D-ribitylamino)uracil + H2O <=> 5-Amino-6-(1-D-ribitylamino)uracil + Orthophosphate (R07280, EC 3.1.3.104). Catalysed by FMN hydrolase / 5-amino-6-(5-phospho-D-ribitylamino)uracil phosphatase: UNDKW_0884.
5. New starting compound: D-Ribulose 5-phosphate <=> L-3,4-Dihydroxybutan-2-one 4-phosphate. D-Ribulose 5-phosphate <=> L-3,4-Dihydroxybutan-2-one 4-phosphate + Formate (R07281, EC 4.1.99.12). Catalysed by 3,4-dihydroxy 2-butanone 4-phosphate synthase: UNDKW_2945, UNDKW_2946; 3,4-dihydroxy 2-butanone 4-phosphate synthase / GTP cyclohydrolase II: ribB.
6. 5-Amino-6-(1-D-ribitylamino)uracil + L-3,4-Dihydroxybutan-2-one 4-phosphate <=> 6,7-Dimethyl-8-(D-ribityl)lumazine. 5-Amino-6-(1-D-ribitylamino)uracil + L-3,4-Dihydroxybutan-2-one 4-phosphate <=> 6,7-Dimethyl-8-(D-ribityl)lumazine + 2 H2O + Orthophosphate (R04457, EC 2.5.1.78). Catalysed by 6,7-dimethyl-8-ribityllumazine synthase: ribH (UNDKW_2038).
7. 6,7-Dimethyl-8-(D-ribityl)lumazine <=> Riboflavin. 2 6,7-Dimethyl-8-(D-ribityl)lumazine <=> Riboflavin + 5-Amino-6-(1-D-ribitylamino)uracil (R00066, EC 2.5.1.9). Catalysed by riboflavin synthase: ribE (UNDKW_5600).
8. Riboflavin <=> FMN. ATP + Riboflavin <=> ADP + FMN (R00549, EC 2.7.1.26). Catalysed by riboflavin kinase / FMN adenylyltransferase: UNDKW_1800.
9. FMN <=> FAD. ATP + FMN <=> Diphosphate + FAD (R00161, EC 2.7.7.2). Catalysed by riboflavin kinase / FMN adenylyltransferase: UNDKW_1800.

[Reaction sequence 12 (genes listed for only part of it)]
1. 5-Phospho-alpha-D-ribose 1-diphosphate <=> 1-(5-Phospho-D-ribosyl)-ATP. 1-(5-Phospho-D-ribosyl)-ATP + Diphosphate <=> ATP + 5-Phospho-alpha-D-ribose 1-diphosphate (R01071, EC 2.4.2.17). Catalysed by ATP phosphoribosyltransferase: hisG (UNDKW_4956); ATP phosphoribosyltransferase regulatory subunit: hisZ (UNDKW_2218).
2. 1-(5-Phospho-D-ribosyl)-ATP <=> Phosphoribosyl-AMP. 1-(5-Phospho-D-ribosyl)-ATP + H2O <=> Phosphoribosyl-AMP + Diphosphate (R04035, EC 3.6.1.31). Catalysed by phosphoribosyl-ATP pyrophosphohydrolase: hisE (UNDKW_4947).
3. Phosphoribosyl-AMP <=> 5-(5-Phospho-D-ribosylaminoformimino)-1-(5-phosphoribosyl)-imidazole-4-carboxamide. Phosphoribosyl-AMP + H2O <=> 5-(5-Phospho-D-ribosylaminoformimino)-1-(5-phosphoribosyl)-imidazole-4-carboxamide (R04037, EC 3.5.4.19). Catalysed by phosphoribosyl-AMP cyclohydrolase: hisI (UNDKW_4948).
4. 5-(5-Phospho-D-ribosylaminoformimino)-1-(5-phosphoribosyl)-imidazole-4-carboxamide <=> N-(5'-Phospho-D-1'-ribulosylformimino)-5-amino-1-(5''-phospho-D-ribosyl)-4-imidazolecarboxamide (R04640, EC 5.3.1.16). Catalysed by phosphoribosylformimino-5-aminoimidazole carboxamide ribotide isomerase: hisA (UNDKW_4950).
5. N-(5'-Phospho-D-1'-ribulosylformimino)-5-amino-1-(5''-phospho-D-ribosyl)-4-imidazolecarboxamide <=> D-erythro-1-(Imidazol-4-yl)glycerol 3-phosphate. N-(5'-Phospho-D-1'-ribulosylformimino)-5-amino-1-(5''-phospho-D-ribosyl)-4-imidazolecarboxamide + L-Glutamine <=> D-erythro-1-(Imidazol-4-yl)glycerol 3-phosphate + 1-(5'-Phosphoribosyl)-5-amino-4-imidazolecarboxamide + L-Glutamate (R04558, EC 4.3.2.10). Catalysed by imidazole glycerol-phosphate synthase subunit HisF: hisF (UNDKW_4949); imidazole glycerol-phosphate synthase subunit HisH: hisH (UNDKW_4951).
6. D-erythro-1-(Imidazol-4-yl)glycerol 3-phosphate <=> 3-(Imidazol-4-yl)-2-oxopropyl phosphate. D-erythro-1-(Imidazol-4-yl)glycerol 3-phosphate <=> 3-(Imidazol-4-yl)-2-oxopropyl phosphate + H2O (R03457, EC 4.2.1.19). Catalysed by imidazoleglycerol-phosphate dehydratase: hisB (UNDKW_4952).
7. 3-(Imidazol-4-yl)-2-oxopropyl phosphate <=> L-Histidinol phosphate. L-Histidinol phosphate + 2-Oxoglutarate <=> 3-(Imidazol-4-yl)-2-oxopropyl phosphate + L-Glutamate (R03243, EC 2.6.1.9). Catalysed by histidinol-phosphate aminotransferase: hisC1 (UNDKW_4953), hisC1 (UNDKW_5615).
8. L-Histidinol phosphate <=> L-Histidinol. Reaction R03013.
9. L-Histidinol <=> L-Histidinal. L-Histidinol + NAD+ <=> L-Histidinal + NADH + H+ (R03012, EC 1.1.1.23). Catalysed by histidinol dehydrogenase: hisD (UNDKW_4955).
10. L-Histidinal <=> L-Histidine. L-Histidinal + H2O + NAD+ <=> L-Histidine + NADH + H+ (R01163, EC 1.1.1.23). Catalysed by histidinol dehydrogenase: hisD.

[Reaction sequence 13]
1. Oxaloacetate <=> Phosphoenolpyruvate. GTP + Oxaloacetate <=> GDP + Phosphoenolpyruvate + CO2 (R00431, EC 4.1.1.32). Catalysed by phosphoenolpyruvate carboxykinase (GTP): pckG (UNDKW_5606). Alternatively: ITP + Oxaloacetate <=> IDP + Phosphoenolpyruvate + CO2 (R00726, EC 4.1.1.32). Catalysed by phosphoenolpyruvate carboxykinase (GTP): pckG.
2. Phosphoenolpyruvate <=> 2-Phospho-D-glycerate. Reaction R00658 (eno), as in step 9 of reaction sequence 8.
3. 2-Phospho-D-glycerate <=> 3-Phospho-D-glycerate. Reaction R01518 (gpmA, UNDKW_4772), as in step 8 of reaction sequence 8.
4. 3-Phospho-D-glycerate <=> 3-Phospho-D-glyceroyl phosphate. Reaction R01512 (pgk), as in step 7 of reaction sequence 8.
5. 3-Phospho-D-glyceroyl phosphate <=> D-Glyceraldehyde 3-phosphate. Reaction R01061 (hexC), as in step 6 of reaction sequence 8.
6. D-Glyceraldehyde 3-phosphate <=> Glycerone phosphate. Reaction R01015 (tpiA), as in step 5 of reaction sequence 8.
7. Glycerone phosphate + D-Glyceraldehyde 3-phosphate <=> D-Fructose 1,6-bisphosphate. Reaction R01068 (cbbA), as in step 4 of reaction sequence 8.
8. D-Fructose 1,6-bisphosphate <=> D-Fructose 6-phosphate. D-Fructose 1,6-bisphosphate + H2O <=> D-Fructose 6-phosphate + Orthophosphate (R00762, EC 3.1.3.11). Catalysed by fructose-1,6-bisphosphatase I: fbp (UNDKW_3250).

[Reaction sequence 14]
1. Chorismate <=> 4-Hydroxybenzoate. 4-Hydroxybenzoate + Pyruvate <=> Chorismate (R01302, EC 4.1.3.40). Catalysed by chorismate lyase: ubiC (UNDKW_4537).
2. 4-Hydroxybenzoate + all-trans-Polyprenyl diphosphate <=> 4-Hydroxy-3-polyprenylbenzoate. all-trans-Polyprenyl diphosphate + 4-Hydroxybenzoate <=> 4-Hydroxy-3-polyprenylbenzoate + Diphosphate (R05000, EC 2.5.1.39). Catalysed by 4-hydroxybenzoate polyprenyltransferase: ubiA (UNDKW_0928).
3. 4-Hydroxy-3-polyprenylbenzoate <=> 2-Polyprenylphenol. 2-Polyprenylphenol + CO2 <=> 4-Hydroxy-3-polyprenylbenzoate (R04985, EC 4.1.1.98). Catalysed by 4-hydroxy-3-polyprenylbenzoate decarboxylase: ubiD (UNDKW_2042); flavin prenyltransferase: ubiX (UNDKW_4926).
4. 2-Polyprenylphenol <=> 2-Polyprenyl-6-hydroxyphenol. 2-Polyprenylphenol + NADPH + H+ + Oxygen <=> 2-Polyprenyl-6-hydroxyphenol + NADP+ + H2O (R08768, EC 1.14.13.240). Catalysed by 2-polyprenylphenol 6-hydroxylase: UNDKW_4844.
5. 2-Polyprenyl-6-hydroxyphenol <=> 2-Polyprenyl-6-methoxyphenol. 2-Polyprenyl-6-hydroxyphenol + S-Adenosyl-L-methionine <=> 2-Polyprenyl-6-methoxyphenol + S-Adenosyl-L-homocysteine (R08769, EC 2.1.1.222). Catalysed by 2-polyprenyl-6-hydroxyphenyl methylase / 3-demethylubiquinone-9 3-methyltransferase: ubiG (UNDKW_1087), ubiG (UNDKW_3507).
6. 2-Polyprenyl-6-methoxyphenol <=> 2-Methoxy-6-all-trans-polyprenyl-1,4-benzoquinol. 2-Polyprenyl-6-methoxyphenol + Oxygen <=> 2-Methoxy-6-all-trans-polyprenyl-1,4-benzoquinol + H2O (R12658, EC 1.14.13.-). Catalysed by 2-octaprenyl-6-methoxyphenol hydroxylase: UNDKW_1003.
7. 2-Methoxy-6-all-trans-polyprenyl-1,4-benzoquinol <=> 5-Methoxy-2-methyl-3-(all-trans-polyprenyl)benzene-1,4-diol. S-Adenosyl-L-methionine + 2-Methoxy-6-all-trans-polyprenyl-1,4-benzoquinol <=> S-Adenosyl-L-homocysteine + 5-Methoxy-2-methyl-3-(all-trans-polyprenyl)benzene-1,4-diol (R09737, EC 2.1.1.201). Catalysed by demethylmenaquinone methyltransferase / 2-methoxy-6-polyprenyl-1,4-benzoquinol methylase: ubiE (UNDKW_0686).
8. 5-Methoxy-2-methyl-3-(all-trans-polyprenyl)benzene-1,4-diol <=> 3-Demethylubiquinol. 5-Methoxy-2-methyl-3-(all-trans-polyprenyl)benzene-1,4-diol + Reduced acceptor + Oxygen <=> 3-Demethylubiquinol + Acceptor + H2O (R12067, EC 1.14.99.60). Catalysed by 3-demethoxyubiquinol 3-hydroxylase: coq7 (UNDKW_4787).
9. 3-Demethylubiquinol <=> Ubiquinol. S-Adenosyl-L-methionine + 3-Demethylubiquinol <=> S-Adenosyl-L-homocysteine + Ubiquinol (R12657, EC 2.1.1.64). Catalysed by 2-polyprenyl-6-hydroxyphenyl methylase / 3-demethylubiquinone-9 3-methyltransferase: ubiG.

[Reaction sequence 15]
1. ADP <=> dADP. dADP + Thioredoxin disulfide + H2O <=> Thioredoxin + ADP (R02017, EC 1.17.4.1). Catalysed by ribonucleoside-diphosphate reductase alpha chain: nrdA (UNDKW_0859), UNDKW_4633; ribonucleoside-diphosphate reductase beta chain: nrdB (UNDKW_0860).
2. dADP <=> dATP. ATP + dADP <=> ADP + dATP (R01137, EC 2.7.4.6). Catalysed by nucleoside-diphosphate kinase: ndk (UNDKW_2205).
3. New starting compound: GDP <=> dGDP. dGDP + Thioredoxin disulfide + H2O <=> GDP + Thioredoxin (R02019, EC 1.17.4.1). Catalysed by ribonucleoside-diphosphate reductase alpha chain: nrdA, UNDKW_4633; ribonucleoside-diphosphate reductase beta chain: nrdB.
4. dGDP <=> dGTP. ATP + dGDP <=> ADP + dGTP (R01857, EC 2.7.4.6). Catalysed by nucleoside-diphosphate kinase: ndk.
5. New starting compound: CDP <=> dCDP. dCDP + Thioredoxin disulfide + H2O <=> Thioredoxin + CDP (R02024, EC 1.17.4.1). Catalysed by ribonucleoside-diphosphate reductase alpha chain: nrdA, UNDKW_4633; ribonucleoside-diphosphate reductase beta chain: nrdB.
6. dCDP <=> dCTP. ATP + dCDP <=> ADP + dCTP (R02326, EC 2.7.4.6). Catalysed by nucleoside-diphosphate kinase: ndk.
7. New starting compound: UDP <=> dUDP. dUDP + Thioredoxin disulfide + H2O <=> Thioredoxin + UDP (R02018, EC 1.17.4.1). Catalysed by ribonucleoside-diphosphate reductase alpha chain: nrdA, UNDKW_4633; ribonucleoside-diphosphate reductase beta chain: nrdB.
8. dUDP <=> dUTP. ATP + dUDP <=> ADP + dUTP (R02331, EC 2.7.4.6). Catalysed by nucleoside-diphosphate kinase: ndk.

[Reaction sequence 16]
1. GTP <=> Formamidopyrimidine nucleoside triphosphate. Reaction R00428 (folE), as in step 1 of reaction sequence 3.
2. Formamidopyrimidine nucleoside triphosphate <=> 2,5-Diaminopyrimidine nucleoside triphosphate. Reaction R05046 (folE), as in step 2 of reaction sequence 3.
3. 2,5-Diaminopyrimidine nucleoside triphosphate <=> 2,5-Diamino-6-(5'-triphosphoryl-3',4'-trihydroxy-2'-oxopentyl)-amino-4-oxopyrimidine. Reaction R05048 (folE), as in step 3 of reaction sequence 3.
4. 2,5-Diamino-6-(5'-triphosphoryl-3',4'-trihydroxy-2'-oxopentyl)-amino-4-oxopyrimidine <=> 7,8-Dihydroneopterin 3'-triphosphate. Reaction R04639 (folE), as in step 4 of reaction sequence 3.
5. 7,8-Dihydroneopterin 3'-triphosphate <=> 6-Carboxy-5,6,7,8-tetrahydropterin. 7,8-Dihydroneopterin 3'-triphosphate + H2O <=> 6-Carboxy-5,6,7,8-tetrahydropterin + Acetaldehyde + Triphosphate (R09959, EC 4.1.2.50). Catalysed by 6-pyruvoyltetrahydropterin/6-carboxytetrahydropterin synthase: UNDKW_2695.
6. 6-Carboxy-5,6,7,8-tetrahydropterin <=> 7-Carboxy-7-carbaguanine. 6-Carboxy-5,6,7,8-tetrahydropterin <=> 7-Carboxy-7-carbaguanine + Ammonia (R10002, EC 4.3.99.3). Catalysed by 7-carboxy-7-deazaguanine synthase: queE (UNDKW_2697).
7. 7-Carboxy-7-carbaguanine <=> 7-Cyano-7-carbaguanine. 2 ATP + Ammonia + 7-Carboxy-7-carbaguanine <=> 2 AMP + 2 Diphosphate + 7-Cyano-7-carbaguanine (R09978, EC 6.3.4.20). Catalysed by 7-cyano-7-deazaguanine synthase: queC (UNDKW_5126).
8. 7-Cyano-7-carbaguanine <=> 7-Aminomethyl-7-carbaguanine. 7-Aminomethyl-7-carbaguanine + 2 NADP+ <=> 7-Cyano-7-carbaguanine + 2 NADPH + 2 H+ (R07605, EC 1.7.1.13). Catalysed by 7-cyano-7-deazaguanine reductase: queF (UNDKW_0673).

[Reaction sequence 17]
1. D-Fructose 6-phosphate <=> D-Glucosamine 6-phosphate. L-Glutamine + D-Fructose 6-phosphate <=> L-Glutamate + D-Glucosamine 6-phosphate (R00768, EC 2.6.1.16). Catalysed by glutamine---fructose-6-phosphate transaminase (isomerizing): glmS (UNDKW_0185), UNDKW_1505.
2. D-Glucosamine 6-phosphate <=> alpha-D-Glucosamine 1-phosphate. alpha-D-Glucosamine 1-phosphate <=> D-Glucosamine 6-phosphate (R02060, EC 5.4.2.10). Catalysed by phosphoglucosamine mutase: glmM (UNDKW_2882).
3. alpha-D-Glucosamine 1-phosphate <=> N-Acetyl-alpha-D-glucosamine 1-phosphate. Acetyl-CoA + alpha-D-Glucosamine 1-phosphate <=> CoA + N-Acetyl-alpha-D-glucosamine 1-phosphate (R05332, EC 2.3.1.157). Catalysed by bifunctional UDP-N-acetylglucosamine pyrophosphorylase / glucosamine-1-phosphate N-acetyltransferase: glmU (UNDKW_0175).
4. N-Acetyl-alpha-D-glucosamine 1-phosphate <=> UDP-N-acetyl-alpha-D-glucosamine. UTP + N-Acetyl-alpha-D-glucosamine 1-phosphate <=> Diphosphate + UDP-N-acetyl-alpha-D-glucosamine (R00416, EC 2.7.7.23). Catalysed by bifunctional UDP-N-acetylglucosamine pyrophosphorylase / glucosamine-1-phosphate N-acetyltransferase: glmU.
5. UDP-N-acetyl-alpha-D-glucosamine <=> UDP-N-acetyl-3-(1-carboxyvinyl)-D-glucosamine. Phosphoenolpyruvate + UDP-N-acetyl-alpha-D-glucosamine <=> UDP-N-acetyl-3-(1-carboxyvinyl)-D-glucosamine + Orthophosphate (R00660, EC 2.5.1.7). Catalysed by UDP-N-acetylglucosamine 1-carboxyvinyltransferase: murA (UNDKW_4957).
6. UDP-N-acetyl-3-(1-carboxyvinyl)-D-glucosamine <=> UDP-N-acetylmuramate. UDP-N-acetylmuramate + NAD+ <=> UDP-N-acetyl-3-(1-carboxyvinyl)-D-glucosamine + NADH + H+ (R03191, EC 1.3.1.98). Catalysed by UDP-N-acetylmuramate dehydrogenase: murB (UNDKW_1603). Alternatively: UDP-N-acetylmuramate + NADP+ <=> UDP-N-acetyl-3-(1-carboxyvinyl)-D-glucosamine + NADPH + H+ (R03192, EC 1.3.1.98). Catalysed by UDP-N-acetylmuramate dehydrogenase: murB.

[Reaction sequence 18 (genes listed for only part of it)]
1. Oxaloacetate + Propanoyl-CoA <=> 2-Methylcitrate. 2-Methylcitrate + CoA <=> Propanoyl-CoA + Oxaloacetate + H2O (R00931, EC 2.3.3.5). Catalysed by 2-methylcitrate synthase: prpC.
2. 2-Methylcitrate <=> 2-Methyl-trans-aconitate. 2-Methylcitrate <=> 2-Methyl-trans-aconitate + H2O (R11263, EC 4.2.1.117). Catalysed by 2-methylcitrate dehydratase (2-methyl-trans-aconitate forming): acnM (UNDKW_3182).
3. 2-Methyl-trans-aconitate <=> (Z)-But-2-ene-1,2,3-tricarboxylate. Reaction R11264.
4. (Z)-But-2-ene-1,2,3-tricarboxylate <=> (2S,3R)-3-Hydroxybutane-1,2,3-tricarboxylate. (2S,3R)-3-Hydroxybutane-1,2,3-tricarboxylate <=> (Z)-But-2-ene-1,2,3-tricarboxylate + H2O (R04425, EC 4.2.1.99). Catalysed by aconitate hydratase A / 2-methylisocitrate dehydratase: acnA.
5. (2S,3R)-3-Hydroxybutane-1,2,3-tricarboxylate <=> Succinate. (2S,3R)-3-Hydroxybutane-1,2,3-tricarboxylate <=> Pyruvate + Succinate (R00409, EC 4.1.3.30). Catalysed by isocitrate/methylisocitrate lyase: aceA (UNDKW_2865); methylisocitrate lyase: prpB (UNDKW_3185).
6. Succinate <=> Fumarate. Reaction R02164 (sdhA, sdhB, sdhC, sdhD), as in step 8 of reaction sequence 4.
7. Fumarate <=> (S)-Malate. Reaction R01082 (UNDKW_2355, fumC), as in step 9 of reaction sequence 4.
8. (S)-Malate <=> Oxaloacetate. Reaction R00342 (mdH), as in step 10 of reaction sequence 4.

[Reaction sequence 19]
1. Chorismate <=> Anthranilate. Chorismate + Ammonia <=> Anthranilate + Pyruvate + H2O (R00985, EC 4.1.3.27). Catalysed by anthranilate synthase component I: trpE (UNDKW_4835); anthranilate synthase component II: trpG (UNDKW_4836). Alternatively: Chorismate + L-Glutamine <=> Anthranilate + Pyruvate + L-Glutamate (R00986, EC 4.1.3.27). Catalysed by anthranilate synthase component I: trpE; anthranilate synthase component II: trpG.
2. Anthranilate <=> N-(5-Phospho-D-ribosyl)anthranilate. N-(5-Phospho-D-ribosyl)anthranilate + Diphosphate <=> Anthranilate + 5-Phospho-alpha-D-ribose 1-diphosphate (R01073, EC 2.4.2.18). Catalysed by anthranilate phosphoribosyltransferase: trpD (UNDKW_4837).
3. N-(5-Phospho-D-ribosyl)anthranilate <=> 1-(2-Carboxyphenylamino)-1-deoxy-D-ribulose 5-phosphate (R03509, EC 5.3.1.24). Catalysed by phosphoribosylanthranilate isomerase: trpF (UNDKW_2861).
4. 1-(2-Carboxyphenylamino)-1-deoxy-D-ribulose 5-phosphate <=> Indoleglycerol phosphate. 1-(2-Carboxyphenylamino)-1-deoxy-D-ribulose 5-phosphate <=> Indoleglycerol phosphate + CO2 + H2O (R03508, EC 4.1.1.48). Catalysed by indole-3-glycerol phosphate synthase: trpC (UNDKW_4838).
5. Indoleglycerol phosphate <=> L-Tryptophan. L-Serine + Indoleglycerol phosphate <=> L-Tryptophan + D-Glyceraldehyde 3-phosphate + H2O (R02722, EC 4.2.1.20). Catalysed by tryptophan synthase alpha chain: trpA (UNDKW_2859); tryptophan synthase beta chain: trpB (UNDKW_2860).

[Reaction sequence 20]
1. Uracil <=> 5,6-Dihydrouracil. 5,6-Dihydrouracil + NAD+ <=> Uracil + NADH + H+ (R00977, EC 1.3.1.1). Catalysed by dihydropyrimidine dehydrogenase (NAD+) subunit PreT: UNDKW_1264; dihydropyrimidine dehydrogenase (NAD+) subunit PreA: UNDKW_1265.
2. 5,6-Dihydrouracil <=> 3-Ureidopropionate. 5,6-Dihydrouracil + H2O <=> 3-Ureidopropionate (R02269, EC 3.5.2.2). Catalysed by dihydropyrimidinase: UNDKW_1268.
3. 3-Ureidopropionate <=> beta-Alanine. 3-Ureidopropionate + H2O <=> beta-Alanine + CO2 + Ammonia (R00905, EC 3.5.1.6). Catalysed by beta-ureidopropionase / N-carbamoyl-L-amino-acid hydrolase: amaB (UNDKW_1269).
4. New starting compound: Thymine <=> (R)-5,6-Dihydrothymine. (R)-5,6-Dihydrothymine + NAD+ <=> Thymine + NADH + H+ (R11026, EC 1.3.1.1). Catalysed by dihydropyrimidine dehydrogenase (NAD+) subunit PreT: UNDKW_1264; dihydropyrimidine dehydrogenase (NAD+) subunit PreA: UNDKW_1265.
5. (R)-5,6-Dihydrothymine <=> (R)-3-Ureidoisobutyrate. (R)-5,6-Dihydrothymine + H2O <=> (R)-3-Ureidoisobutyrate (R03055, EC 3.5.2.2). Catalysed by dihydropyrimidinase: UNDKW_1268.
6. (R)-3-Ureidoisobutyrate <=> (R)-3-Amino-2-methylpropanoate. (R)-3-Ureidoisobutyrate + H2O <=> (R)-3-Amino-2-methylpropanoate + CO2 + Ammonia (R04666, EC 3.5.1.6). Catalysed by beta-ureidopropionase / N-carbamoyl-L-amino-acid hydrolase: amaB.

[Reaction sequence 21]
1. Acetyl-CoA + Oxaloacetate <=> Citrate. Reaction R00351 (gltA, UNDKW_5148, prpC), as in step 1 of reaction sequence 4.
2. Citrate <=> cis-Aconitate. Reaction R01325 (acnA), as in step 2 of reaction sequence 4.
3. cis-Aconitate <=> Isocitrate. Reaction R01900 (acnA), as in step 2 of reaction sequence 4.
4. Isocitrate <=> Glyoxylate. Isocitrate <=> Succinate + Glyoxylate (R00479, EC 4.1.3.1). Catalysed by isocitrate/methylisocitrate lyase: aceA.
5. Acetyl-CoA + Glyoxylate <=> (S)-Malate. (S)-Malate + CoA <=> Acetyl-CoA + H2O + Glyoxylate (R00472, EC 2.3.3.9). Catalysed by malate synthase: aceB (UNDKW_3153).
6. (S)-Malate <=> Oxaloacetate. Reaction R00342 (mdH), as in step 10 of reaction sequence 4.

[Reaction sequence 22]
1. L-Aspartate <=> 4-Phospho-L-aspartate. Reaction R00480 (ask, UNDKW_5845), as in step 1 of reaction sequence 9.
2. 4-Phospho-L-aspartate <=> L-Aspartate 4-semialdehyde. Reaction R02291 (asd), as in step 2 of reaction sequence 9.

The pathway described above: Metabolic pathways - Undibacterium sp. KW1
KEGG pathway und01100
